One subsystem of EMBL GEMs Corynebacterium provencense SN15, a genome-scale metabolic model of Corynebacterium provencense SN15: 34 reactions.
The model file names no subsystems; reactions are grouped by the subsystem or pathway that their identifiers have in BiGG, VMH, KEGG or MetaCyc, so a group may be only a fragment of its pathway.

reaction | equation | compartment | EC | gene rule | PMID
Adenine transport via diffusion (extracellular to periplasm) | Adenine [extracellular space] ⇌ Adenine [periplasm] | several | - | - | -
Allantoin transport via diffusion (extracellular to periplasm) | Allantoin [extracellular space] ⇌ Allantoin [periplasm] | several | - | - | -
L-arabinose transport via diffusion (extracellular to periplasm) | L-Arabinose [extracellular space] ⇌ L-Arabinose [periplasm] | several | - | - | -
Arsenite transport via diffusion (extracellular to periplasm) | Arsenite [extracellular space] ⇌ Arsenite [periplasm] | several | - | - | -
Butanesulfonate transport via diffusion (extracellular to periplasm) | Butanesulfonate [extracellular space] ⇌ Butanesulfonate [periplasm] | several | - | - | -
Calcium (Ca+2) transport via diffusion (extracellular to periplasm) | Calcium [extracellular space] ⇌ Calcium [periplasm] | several | 3.6.3.8 | - | -
Cadmium (Cd+2) transport via diffusion (extracellular to periplasm) | Cadmium [extracellular space] ⇌ Cadmium [periplasm] | several | - | - | -
Choline transport via diffusion (extracellular to periplasm) | Choline [extracellular space] ⇌ Choline [periplasm] | several | - | - | -
Citrate transport via diffusion (extracellular to periplasm) | Citrate [extracellular space] ⇌ Citrate [periplasm] | several | - | - | -
Cobalt (Co+2) transport via diffusion (extracellular to periplasm) | Co2+ [extracellular space] ⇌ Co2+ [periplasm] | several | - | - | -
L-carnitine transport via diffusion (extracellular to periplasm) | L-Carnitine [extracellular space] ⇌ L-Carnitine [periplasm] | several | - | - | -
L-cysteine transport via diffusion (extracellular to periplasm) | L-Cysteine [extracellular space] ⇌ L-Cysteine [periplasm] | several | - | - | -
Decanoate transport via diffusion (extracellular to periplasm) | Decanoate (n-C10:0) [extracellular space] ⇌ Decanoate (n-C10:0) [periplasm] | several | - | - | -
Ethanesulfonate transport via diffusion (extracellular to periplasm) | Ethanesulfonate [extracellular space] ⇌ Ethanesulfonate [periplasm] | several | - | - | -
Iron (II) transport via diffusion (extracellular to periplasm) | Fe2+ [extracellular space] ⇌ Fe2+ [periplasm] | several | - | - | -
Fumarate transport via diffusion (extracellular to periplasm) | Fumarate [extracellular space] ⇌ Fumarate [periplasm] | several | - | - | -
Glycero-3-phosphoethanolamine transport via diffusion (extracellular to periplasm) | Sn-Glycero-3-phosphoethanolamine [extracellular space] ⇌ Sn-Glycero-3-phosphoethanolamine [periplasm] | several | - | - | -
Glucose transport via diffusion (extracellular to periplasm) | D-Glucose [extracellular space] ⇌ D-Glucose [periplasm] | several | - | - | -
Glycine betaine transport via diffusion (extracellular to periplasm) | Glycine betaine [extracellular space] ⇌ Glycine betaine [periplasm] | several | - | - | -
H2O transport via diffusion (extracellular to periplasm) | H2O [extracellular space] ⇌ H2O [periplasm] | several | - | none (spontaneous) | -
Mercury (Hg+2) transport via diffusion (extracellular to periplasm) | Hg2+ [extracellular space] ⇌ Hg2+ [periplasm] | several | - | - | -
Citrate transport via diffusion extracellular to periplasm | Isocitrate [extracellular space] ⇌ Isocitrate [periplasm] | several | - | - | -
Isethionate transport via diffusion (extracellular to periplasm) | Isethionic acid [extracellular space] ⇌ Isethionic acid [periplasm] | several | - | - | -
L-lysine transport via diffusion (extracellular to periplasm) | L-Lysine [extracellular space] ⇌ L-Lysine [periplasm] | several | - | - | -
Melibiose transport via diffusion (extracellular to periplasm) | Melibiose [extracellular space] ⇌ Melibiose [periplasm] | several | - | - | -
Magnesium (Mg+2) transport via diffusion (extracellular to periplasm) | Magnesium [extracellular space] ⇌ Magnesium [periplasm] | several | - | - | -
S-methyl-L-methionine transport via diffusion (extracellular to periplasm) | S-Methyl-L-methionine [extracellular space] ⇌ S-Methyl-L-methionine [periplasm] | several | - | - | -
Ammonia transport via diffusion (extracellular to periplasm) | Ammonium [extracellular space] ⇌ Ammonium [periplasm] | several | - | none (spontaneous) | -
Octanoate transport via diffusion (extracellular to periplasm) | Octanoate (n-C8:0) [extracellular space] ⇌ Octanoate (n-C8:0) [periplasm] | several | - | - | -
Phosphonate transport via diffusion (extracellular to periplasm) | Phosphonate [extracellular space] ⇌ Phosphonate [periplasm] | several | - | - | -
Shikimate transport via diffusion (extracellular to periplasm) | Shikimate [extracellular space] ⇌ Shikimate [periplasm] | several | - | - | -
Succinate transport via diffusion (extracellular to periplasm) | Succinate [extracellular space] ⇌ Succinate [periplasm] | several | - | - | -
Sulfoaceate transport via diffusion (extracellular to periplasm) | Sulfoacetate [extracellular space] ⇌ Sulfoacetate [periplasm] | several | - | - | -
Uracil transport via diffusion (extracellular to periplasm) | Uracil [extracellular space] ⇌ Uracil [periplasm] | several | - | - | -

Subsystem: Transport, Outer Membrane Porin